Path2Models BMID000000141287: Pentose phosphate pathway
Organism: Chlamydophila pneumoniae CWL029
15 reactions and 20 genes.
The model assigns no subsystems; reactions are grouped by the KEGG pathway of their KEGG reaction, so a group may be only a fragment of its pathway. Arrows are two-way because the pipeline did not curate directions.

1. D-fructose-1,6-bisphosphate D-glyceraldehyde-3-phosphate-lyase (glycerone-phosphate-forming), EC 4.1.2.13
   D-fructofuranose 1,6-bisphosphate(4-) <=> D-glyceraldehyde 3-phosphate + glycerone phosphate  (intracellular)
   Genes: CPn0281 or MetaCyc_GHEY_295_MONOMER

2. Sedoheptulose-7-phosphate:D-glyceraldehyde-3-phosphate glycolaldehyde transferase, EC 2.2.1.1
   sedoheptulose 7-phosphate(2-) + D-glyceraldehyde 3-phosphate <=> D-xylulose 5-phosphate(2-) + D-ribose 5-phosphate  (intracellular)
   Genes: CPn0893 or MetaCyc_GHEY_933_MONOMER

3. D-ribose-5-phosphate aldose-ketose-isomerase, EC 5.3.1.20, 5.3.1.6
   D-ribulose 5-phosphate(2-) <=> D-ribose 5-phosphate  (intracellular)
   Genes: CPn0141 or MetaCyc_GHEY_146_MONOMER

4. D-Ribulose-5-phosphate 3-epimerase, EC 5.1.3.1
   D-xylulose 5-phosphate(2-) <=> D-ribulose 5-phosphate(2-)  (intracellular)
   Genes: CPn0185 or MetaCyc_GHEY_193_MONOMER

5. 6-phospho-D-gluconate:NADP+ 2-oxidoreductase (decarboxylating), EC 1.1.1.-, 1.1.1.44
   CO(2) + D-ribulose 5-phosphate(2-) + NADPH <=> 6-phosphonatooxy-D-gluconate + NADP(+)  (intracellular)
   Genes: CPn0360 or MetaCyc_GHEY_374_MONOMER

6. 6-Phospho-D-glucono-1,5-lactone lactonohydrolase, EC 3.1.1.31
   H2O + 6-O-phosphono-D-glucono-1,5-lactone <=> H(+) + 6-phosphonatooxy-D-gluconate  (intracellular)
   Genes: CPn0239 or MetaCyc_GHEY_249_MONOMER

7. D-glucose-6-phosphate:NADP+ 1-oxidoreductase, EC 1.1.1.49
   H(+) + 6-O-phosphono-D-glucono-1,5-lactone + NADPH <=> NADP(+) + beta-D-glucose 6-phosphate(2-)  (intracellular)
   Genes: CPn0238 or MetaCyc_GHEY_248_MONOMER

8. alpha-D-Glucose 6-phosphate ketol-isomerase, EC 5.1.3.15, 5.3.1.9
   alpha-D-glucose 6-phosphate(2-) <=> beta-D-glucose 6-phosphate(2-)  (intracellular)
   Genes: CPn1025

9. D-glyceraldehyde 3-phosphate:NADP+ oxidoreductase, EC 1.2.1.9
   H2O + NADP(+) + D-glyceraldehyde 3-phosphate <=> 2 H(+) + 3-phospho-D-glycerate + NADPH  (intracellular)
   Genes: MetaCyc_GHEY_650_MONOMER

10. D-Fructose 6-phosphate:D-glyceraldehyde-3-phosphate glycolaldehyde transferase, EC 2.2.1.1
   D-xylulose 5-phosphate(2-) + D-erythrose 4-phosphate(2-) <=> D-glyceraldehyde 3-phosphate + beta-D-fructofuranose 6-phosphate(2-)  (intracellular)
   Genes: CPn0893 or MetaCyc_GHEY_933_MONOMER

11. sedoheptulose-7-phosphate:D-glyceraldehyde-3-phosphate glyceronetransferase, EC 2.2.1.2
   D-erythrose 4-phosphate(2-) + beta-D-fructofuranose 6-phosphate(2-) <=> sedoheptulose 7-phosphate(2-) + D-glyceraldehyde 3-phosphate  (intracellular)
   Genes: CPn0083 or MetaCyc_GHEY_86_MONOMER

12. ATP:D-fructose-6-phosphate 1-phosphotransferase, EC 2.7.1.11
   H(+) + D-fructofuranose 1,6-bisphosphate(4-) + ADP <=> ATP + beta-D-fructofuranose 6-phosphate(2-)  (intracellular)
   Genes: CPn0208

13. alpha-D-Glucose 6-phosphate ketol-isomerase, EC 5.3.1.9
   beta-D-fructofuranose 6-phosphate(2-) <=> alpha-D-glucose 6-phosphate(2-)  (intracellular)
   Genes: CPn1025 or MetaCyc_GHEY_1070_MONOMER

14. D-Fructose-1,6-bisphosphate 1-phosphohydrolase, EC 3.1.3.11
   H2O + D-fructofuranose 1,6-bisphosphate(4-) <=> beta-D-fructofuranose 6-phosphate(2-) + phosphate  (intracellular)
   Genes: CPn0208

15. ADP:D-fructose-6-phosphate 1-phosphotransferase, EC 2.7.1.146
   H(+) + AMP + D-fructofuranose 1,6-bisphosphate(4-) <=> ADP + beta-D-fructofuranose 6-phosphate(2-)  (intracellular)
   Genes: CPn0208